AGORA 1.03 Kocuria palustris PEL, a genome-scale metabolic model of Kocuria palustris PEL: subsystems with one or two reactions

Methane metabolism
1. 6-phospho-3-hexuloisomerase
   D-arabino-6-Phospho-hex-3-ulose ⇌ D-Fructose 6-phosphate  (cytosol)
   Genes: g.25806.CDS.1236

Nucleotide sugar metabolism
1. Glucose-1-Phosphate Thymidylyltransferase, EC 2.7.7.24
   dTTP + D-Glucose 1-phosphate + H+ → dTDP-glucose(2-) + Diphosphate  (cytosol)
   Genes: unknown gene
2. DTDPglucose 4, 6-Dehydratase, EC 4.2.1.46
   dTDP-glucose(2-) → dTDP-4-dehydro-6-deoxy-alpha-D-glucose(2-) + H2O  (cytosol)
   Genes: unknown gene

tRNA Charging
1. glutamyl-tRNA reductase, EC 1.2.1.70
   L-Glutamyl-tRNA(Glu) + H+ + NADPH → L-Glutamate 1-semialdehyde + NADP+ + tRNA (Glu)  (cytosol)
   Genes: g.25806.CDS.2221
2. Glutamyl-tRNA synthetase, EC 6.1.1, 6.1.1.17, 6.1.1.24
   ATP + L-glutamate(1-) + tRNA (Glu) → AMP + L-Glutamyl-tRNA(Glu) + Diphosphate  (cytosol)
   Genes: g.25806.CDS.1728

Tetrahydrobiopterin metabolism
1. GTP Cyclohydrolase I, EC 3.5.4.16
   GTP + H2O → 7,8-dihydroneopterin 3-triphosphate(4-) + Formate + H+  (cytosol)
   Genes: 1236550.3.peg.347
2. Tetrahydrobiopterin-4A-Carbinolamine Dehydratase
   4a-hydroxytetrahydrobiopterin → 6,7-dihydrobiopterin + H2O  (cytosol)
   Genes: g.25806.CDS.1661

Squalene and cholesterol synthesis
1. Isopentenyl-Diphosphate D-Isomerase, EC 5.3.3.2
   Isopentenyl diphosphate ⇌ Dimethylallyl diphosphate  (cytosol)
   Genes: g.25806.CDS.1830 or g.25806.CDS.622
2. Mevalonate Kinase (ATP) Cytosol
   ATP + (R)-mevalonate → (R)-5-phosphonatomevalonate(3-) + ADP + H+  (cytosol)
   Genes: g.25806.CDS.131

Vitamin A metabolism
1. Retinol Dehydrogenase (All-Trans), EC 1.1.1.1, 1.1.1.105
   NAD+ + All-trans-Retinol ⇌ H+ + NADH + All-trans-Retinal  (cytosol)
   Genes: g.25806.CDS.1098 or g.25806.CDS.2166 or g.25806.CDS.510

Bile acid synthesis
1. Palmitoyl Coenzyme A Hydrolase
   choloyl-CoA(4-) + H2O → Cholate + CoA + H+  (cytosol)
   Genes: g.25806.CDS.565
2. Alcohol Dehydrogenase Bile Acid Biosynthesis
   NAD+ + 5beta-cholestane-3alpha,7alpha,26-triol ⇌ H+ + NADH + 3alpha,7alpha-dihydroxy-5beta-cholestan-26-al  (cytosol)
   Genes: g.25806.CDS.510 or g.25806.CDS.2166 or g.25806.CDS.1098

Lipoate metabolism
1. RE1944, EC 2.7.7.63, 6.3.1.20
   ATP + Lipoate ⇌ lipoyl-AMP(1-) + Diphosphate  (cytosol)
   Genes: g.25806.CDS.1971 or g.25806.CDS.1702

Others
1. Peptide-methionine thioredoxin-disulfide S-oxidoreductase
   H2O + Peptide-L-methionine + Oxidized thioredoxin ⇌ Peptide-L-methionine (R)-S-oxide + Reduced thioredoxin  (cytosol)
   Genes: g.25806.CDS.1275

CoA catabolism
1. ATP:Pantothenate 4-Phosphotransferase, EC 2.7.1.33
   N-[(R)-pantothenoyl]-L-cysteinate + ATP ⇌ N-((R)-4-Phosphopantothenoyl)-L-cysteine + ADP + H+  (cytosol)
   Genes: g.25806.CDS.909